One subsystem of model (C-CoMP-STC/GEM-mit1002), a genome-scale metabolic model of an organism or community that the file does not name: 5 reactions and 5 genes.
The model file names no subsystems; reactions are grouped by the subsystem or pathway that their identifiers have in BiGG, VMH, KEGG or MetaCyc, so a group may be only a fragment of its pathway.

1. ATP:D-glucose 6-phosphotransferase, EC 2.7.1.1, 2.7.1.2
   ATP + D-Glucose → ADP + H+ + D-glucose-6-phosphate  (cytosol)
   Genes: GCF_001077695.1_assembly_NZ_JXRW01000023.1_10_CDS

2. dTTP:alpha-D-glucose-1-phosphate thymidylyltransferase, EC 2.7.7.24
   Glucose-1-phosphate + TTP → PPi + dTDPglucose  (cytosol)
   Genes: GCF_001077695.1_assembly_NZ_JXRW01000056.1_13_CDS

3. dTDPglucose 4,6-hydro-lyase, EC 4.2.1.46
   dTDPglucose → H2O + dTDP-4-oxo-6-deoxy-D-glucose  (cytosol)
   Genes: GCF_001077695.1_assembly_NZ_JXRW01000056.1_16_CDS

4. dTDP-4-dehydro-6-deoxy-D-glucose 3,5-epimerase, EC 5.1.3.13
   dTDP-4-oxo-6-deoxy-D-glucose ⇌ dTDP-4-oxo-L-rhamnose  (cytosol)
   Genes: GCF_001077695.1_assembly_NZ_JXRW01000056.1_14_CDS

5. dTDP-6-deoxy-L-mannose:NADP+ 4-oxidoreductase, EC 1.1.1.133
   NADP + dTDP-rhamnose ⇌ NADPH + H+ + dTDP-4-oxo-L-rhamnose  (cytosol)
   Genes: GCF_001077695.1_assembly_NZ_JXRW01000056.1_15_CDS

Subsystem: Streptomycin biosynthesis